One subsystem of SRR9219934.asm1 (Gibbons-Lab/2021_microbiome_course_data), a genome-scale metabolic model of an organism or community that the file does not name: 58 reactions and 56 genes.
The model file names no subsystems; reactions are grouped by the subsystem or pathway that their identifiers have in BiGG, VMH, KEGG or MetaCyc, so a group may be only a fragment of its pathway.

- N2-Acetyl-L-ornithine + H2O → Acetate + Ornithine in the cytosol. Acetylornithine deacetylase (EC 3.5.1.14, 3.5.1.16), encoded by k141_23_75 or k141_2_127.
- Carbamoyl phosphate + Ornithine ⇌ L-Citrulline + H+ + Phosphate in the cytosol. Ornithine carbamoyltransferase (EC 2.1.3.3), encoded by k141_35_20.
- L-Aspartate + ATP + L-Citrulline → AMP + N(omega)-(L-Arginino)succinate + H+ + Diphosphate in the cytosol. Argininosuccinate synthase (EC 6.3.4.5), encoded by k141_136_156 or k141_2_130.
- N(omega)-(L-Arginino)succinate ⇌ L-Arginine + Fumarate in the cytosol. Argininosuccinate lyase (EC 4.3.2.1), encoded by k141_136_156 or k141_2_130.
- L-Arginine + H+ → Agmatine + CO2 in the cytosol. Arginine decarboxylase (EC 4.1.1.19), encoded by k141_165_38 or k141_75_108.
- Agmatine + H2O → Putrescine + Urea in the cytosol. Agmatinase (EC 3.5.3.11), encoded by k141_165_40.
- 2-Oxoglutarate + Putrescine → 4-Aminobutanal + L-Glutamate in the cytosol. Putrescine Transaminase (EC 2.6.1.29, 2.6.1.82), encoded by k141_136_62 or k141_165_337.
- 4-Aminobutanal + H2O + NAD+ → 4-Aminobutanoate + 2 H+ + NADH in the cytosol. Aminobutyraldehyde dehydrogenase (EC 1.2.1.-, 1.2.1.19, 1.2.1.3), encoded by k141_169_135 or k141_185_44 or k141_206_177 or k141_23_132 or k141_23_49.
- 4-Aminobutanoate + 2-Oxoglutarate → L-Glutamate + Succinic semialdehyde in the cytosol. 4-aminobutyrate transaminase (EC 2.6.1.19), encoded by k141_165_337 or k141_169_137 or k141_23_51.
- Acetyl-CoA + L-Glutamate → N-Acetyl-L-glutamate + CoA + H+ in the cytosol. N-acetylglutamate synthase (EC 2.3.1.1), encoded by k141_165_183 or k141_23_138.
- N-Acetyl-L-glutamate + ATP → N-Acetyl-L-glutamyl 5-phosphate + ADP in the cytosol. Acetylglutamate kinase (EC 2.7.2.8), encoded by k141_2_129.
- N-Acetyl-L-glutamate 5-semialdehyde + NADP+ + Phosphate ⇌ N-Acetyl-L-glutamyl 5-phosphate + H+ + NADPH in the cytosol. N-acetyl-g-glutamyl-phosphate reductase (EC 1.2.1.38), encoded by k141_2_128.
- N2-Acetyl-L-ornithine + 2-Oxoglutarate ⇌ N-Acetyl-L-glutamate 5-semialdehyde + L-Glutamate in the cytosol. Acetylornithine transaminase (EC 2.6.1.11), encoded by k141_136_62 or k141_165_337 or k141_169_137 or k141_23_51 or k141_39_192.
- N-Acetyl-L-glutamate 5-semialdehyde + H2O → Acetate + L-Glutamate 5-semialdehyde in the cytosol. N-acetylornithine deacetylase, encoded by k141_2_127.
- L-Glutamate 5-semialdehyde → 1-Pyrroline-5-carboxylate + H2O + H+ in the cytosol. L-glutamate 5-semialdehyde dehydratase (spontaneous), spontaneous (no gene).
- 1-Pyrroline-5-carboxylate + 2 H2O + NAD+ → L-Glutamate + H+ + NADH in the cytosol. 1-pyrroline-5-carboxylate dehydrogenase (EC 1.2.1.88, 1.5.1.12), encoded by k141_183_62.
- ATP + L-Glutamate → ADP + L-Glutamate 5-phosphate in the cytosol. Glutamate 5-kinase (EC 2.7.2.11), encoded by k141_138_67 or k141_138_68.
- L-Glutamate 5-phosphate + H+ + NADPH → L-Glutamate 5-semialdehyde + NADP+ + Phosphate in the cytosol. Glutamate-5-semialdehyde dehydrogenase (EC 1.2.1.41), encoded by k141_138_67.
- 2-Oxoglutarate + Ornithine ⇌ L-Glutamate 5-semialdehyde + L-Glutamate in the cytosol. Ornithine transaminase (EC 2.6.1.13), encoded by k141_136_62 or k141_169_137 or k141_39_192.
- 2-keto-4-methylthiobutyrate + L-Glutamate → 2-Oxoglutarate + L-Methionine in the cytosol. 2-keto-4-methylthiobutyrate transamination (EC 2.6.1.5, 2.6.1.57), encoded by k141_75_48.
- 2-Oxoglutarate + L erythro 4 Hydroxyglutamate → 4 Hydroxy 2 oxoglutarate + L-Glutamate in the cytosol. L erythro 4 Hydroxyglutamate2 oxoglutarate aminotransferase (EC 2.6.1.23), encoded by k141_169_11 or k141_170_185 or k141_176_130 or k141_23_127 or k141_31_188 or k141_75_48.
- 2-Oxoglutarate + N2-Succinyl-L-ornithine → L-Glutamate + N2-Succinyl-L-glutamate 5-semialdehyde in the cytosol. Succinylornithine transaminase (EC 2.6.1.81), encoded by k141_169_137 or k141_39_192.
- H2O + NAD+ + N2-Succinyl-L-glutamate 5-semialdehyde → 2 H+ + NADH + N2-Succinyl-L-glutamate in the cytosol. Succinylglutamic semialdehyde dehydrogenase (EC 1.2.1.71), encoded by k141_169_135.
- H2O + N2-Succinyl-L-glutamate → L-Glutamate + Succinate in the cytosol. Succinylglutamate desuccinylase (EC 3.5.1.96), encoded by k141_169_133.
- L-Glutamate 5-phosphate + H+ + NADH → L-Glutamate 5-semialdehyde + NAD+ + Phosphate in the cytosol. Glutamate 5 semialdehyde dehydrogenase (EC 1.2.1.41), encoded by k141_138_67.
- 1-Pyrroline-5-carboxylate + 2 H+ + NADPH → NADP+ + L-Proline in the cytosol. Pyrroline-5-carboxylate reductase (EC 1.5.1.2), encoded by k141_206_108.
- FAD + L-Proline → 1-Pyrroline-5-carboxylate + FADH2 + H+ in the cytosol. Proline dehydrogenase (EC 1.5.-.-, 1.5.99.8), encoded by k141_183_62.
- 1-Pyrroline-5-carboxylate + 2 H+ + NADH → NAD+ + L-Proline in the cytosol. Pyrroline-5-carboxylate reductase(nadh) (EC 1.5.1.2, 1.5.99.8), encoded by k141_206_108.
- L-Proline + Ubiquinone-8 → 1-Pyrroline-5-carboxylate + H+ + Ubiquinol-8 in the cytosol. Proline dehydrogenase (q8), encoded by k141_183_62.
- L-Proline ⇌ D-Proline + H+ in the cytosol. PROR, no gene assigned.
- H2O + NAD+ + Succinic semialdehyde → 2 H+ + NADH + Succinate in the cytosol. Succinate-semialdehyde dehydrogenase (NAD) (EC 1.2.1.16, 1.2.1.24), encoded by k141_136_110 or k141_159_22 or k141_165_338 or k141_19_20.
- H2O + NADP+ + Succinic semialdehyde → 2 H+ + NADPH + Succinate in the cytosol. Succinate-semialdehyde dehydrogenase (NADP) (EC 1.2.1.16, 1.2.1.79), encoded by k141_159_22 or k141_165_338 or k141_170_54 or k141_19_20.
- S-Adenosylmethioninamine + Putrescine → 5-Methylthioadenosine + H+ + Spermidine in the cytosol. Spermidine synthase (EC 2.5.1.16), encoded by k141_40_80.
- 5-Methylthioadenosine + H2O → 5-Methylthio-D-ribose + Adenine in the cytosol. Methylthioadenosine nucleosidase (EC 3.2.2.16, 3.2.2.9), encoded by k141_40_42.
- 5-Methylthio-D-ribose + ATP → 5-Methylthio-5-deoxy-D-ribose 1-phosphate + ADP + H+ in the cytosol. 5-methylthioribose kinase (EC 2.7.1.100), encoded by k141_53_5.
- 5-Methylthio-5-deoxy-D-ribose 1-phosphate ⇌ 5-Methylthio-5-deoxy-D-ribulose 1-phosphate in the cytosol. 5-methylthioribose-1-phosphate isomerase (EC 5.3.1.23), encoded by k141_53_5 or k141_53_6.
- 5-Methylthio-5-deoxy-D-ribulose 1-phosphate → 2,3-diketo-5-methylthio-1-phosphopentane + H2O in the cytosol. 5-Methylthio-5-deoxy-D-ribulose 1-phosphate dehydratase (EC 4.2.1.109), no gene assigned.
- ATP + Reduced glutathione + Spermidine → ADP + Glutathionylspermidine + H+ + Phosphate in the cytosol. Glutathionylspermidine synthetase (EC 6.3.1.8, 6.3.1.9), encoded by k141_6_17.
- Glutathionylspermidine + H2O → Reduced glutathione + Spermidine in the cytosol. Glutathionylspermidine amidase (EC 3.5.1.-, 3.5.1.78), encoded by k141_6_17.
- L-Arginine ⇌ D-Arginine in the cytosol. Arginine racemase, encoded by k141_75_47.
- L-Arginine + Succinyl-CoA → CoA + H+ + N2-Succinyl-L-arginine in the cytosol. Arginine succinyltransferase (EC 2.3.1.109), encoded by k141_169_136.
- 2 H2O + 2 H+ + N2-Succinyl-L-arginine → CO2 + 2 Ammonium + N2-Succinyl-L-ornithine in the cytosol. Succinylarginine dihydrolase (EC 3.5.3.23), encoded by k141_169_134.
- L-Citrulline + H+ + Phosphate → Carbamoyl phosphate + Ornithine in the cytosol. Ornithine carbamoyltransferase  catabolic, encoded by k141_35_20.
- H+ + Ornithine → CO2 + Putrescine in the cytosol. Ornithine Decarboxylase (EC 4.1.1.17), encoded by k141_165_10 or k141_165_162.
- S-Adenosyl-L-methionine + H+ → S-Adenosylmethioninamine + CO2 in the cytosol. Adenosylmethionine decarboxylase (EC 4.1.1.50), encoded by k141_40_81.
- H2O + L-Prolinylglycine → Glycine + L-Proline in the cytosol. Aminopeptidase (pro-gly), encoded by k141_138_73 or k141_176_134 or k141_1_75 or k141_35_14.
- L-Arginine + H+ → Agmatine + CO2 in the periplasm. Arginine decarboxylase (EC 4.1.1.19), encoded by k141_165_38.
- 2 ATP + L-Glutamine + H2O + Bicarbonate → 2 ADP + Carbamoyl phosphate + L-Glutamate + 2 H+ + Phosphate in the cytosol. Carbamoyl-phosphate synthase (glutamine-hydrolysing) (EC 6.3.5.5), encoded by k141_35_28 or k141_40_165 or k141_40_166 or (k141_40_165 and k141_40_166).
- 2-Oxoarginine + H+ → CO2 + 4-Guanidinobutanal in the cytosol. Oxoarginine decarboxylase (EC 4.1.1.75), no gene assigned.
- 4-Guanidinobutanal + H2O + NAD+ → 4 Guanidinobutanoate + 2 H+ + NADH in the cytosol. 4 Guanidinobutanoate (EC 1.2.1.54), encoded by k141_23_49.
- 4 Guanidinobutanoate + H2O → 4-Aminobutanoate + Urea in the cytosol. 4-Guanidinobutanoate amidinohydrolase (EC 3.5.3.7), encoded by k141_165_40.
- L 1 Pyrroline 3 hydroxy 5 carboxylate + 2 H+ + NADH → Trans 4 Hydroxy L proline + NAD+ in the cytosol. L hydroxyproline reductase  NAD (EC 1.5.1.12, 1.5.1.2), encoded by k141_206_108.
- L 1 Pyrroline 3 hydroxy 5 carboxylate + 2 H+ + NADPH ⇌ Trans 4 Hydroxy L proline + NADP+ in the cytosol. L hydroxyproline reductase  NADP (EC 1.5.1.12, 1.5.1.2), encoded by k141_206_108.
- Trans 4 Hydroxy L proline + NAD+ ⇌ L 1 Pyrroline 3 hydroxy 5 carboxylate + 2 H+ + NADH in the cytosol. Trans-4-Hydroxy-L-proline:NAD+ 5-oxidoreductase Arginine and proline metabolism EC:1.5.1.2 (EC 1.5.1.12), encoded by k141_183_62.
- L 1 Pyrroline 3 hydroxy 5 carboxylate + 2 H2O + NAD+ → L erythro 4 Hydroxyglutamate + H+ + NADH in the cytosol. L-1-pyrroline-3-hydroxy-5-carboxylate dehydrogenase (EC 1.2.1.88, 1.5.1.12), encoded by k141_183_62.
- L 1 Pyrroline 3 hydroxy 5 carboxylate + NADH + 2 H+ → Trans 4 Hydroxy L proline + NAD+ in the cytosol. PY5CCR, encoded by k141_206_108.
- L 1 Pyrroline 3 hydroxy 5 carboxylate + NADPH + 2 H+ → Trans 4 Hydroxy L proline + NADP+ in the cytosol. PY5CCR2, encoded by k141_206_108.
- L 1 Pyrroline 3 hydroxy 5 carboxylate + 2 H2O + NADP+ → L erythro 4 Hydroxyglutamate + H+ + NADPH in the cytosol. PY5CDHE, encoded by k141_183_62.

Genes: k141_165_337, k141_169_137, k141_23_51, k141_169_135, k141_185_44, k141_206_177, k141_23_132, k141_23_49, k141_2_129, k141_165_183, k141_23_138, k141_23_75, k141_2_127, k141_136_62, k141_39_192, k141_40_81, k141_165_40, k141_2_128, k141_138_73, k141_176_134, k141_1_75, k141_35_14, k141_165_38, k141_75_108, k141_75_47, k141_136_156, k141_2_130, k141_169_136, k141_35_28, k141_40_165, k141_40_166, k141_169_11, k141_170_185, k141_176_130, k141_23_127, k141_31_188, k141_75_48, k141_138_67, k141_138_68, k141_6_17, k141_206_108, k141_183_62, k141_40_42, k141_53_5, k141_53_6, k141_35_20, k141_165_10, k141_165_162, k141_169_134, k141_169_133, k141_40_80, k141_136_110, k141_159_22, k141_165_338, k141_19_20, k141_170_54

Subsystem: Arginine and proline metabolism